Alanine and aspartate metabolism in Staphylococcus aureus subsp aureus VH60
Subsystem of AGORA2 Staphylococcus aureus subsp aureus VH60, a genome-scale metabolic model of Staphylococcus aureus subsp aureus VH60, version 2.01. It holds 8 reactions and 8 genes.

1. L-alanine dehydrogenase (ALAD_L), EC 1.4.1.1
   L-alanine + H2O + NAD+ => H+ + NADH + Ammonium + Pyruvate  (cytosol)
   Genes: 1226740.3.1782.peg or 1226740.3.2228.peg

2. Alanine Racemase (ALAR), EC 5.1.1.1
   L-alanine <=> D-alanine  (cytosol)
   Genes: 1226740.3.566.peg
   Rhea 20252; KEGG R00401; MetaNetX MNXR95693

3. D-alanine--D-alanine ligase (EC 6.3.2.4) (ALAALA)
   2 D-alanine + ATP => ADP + D-Alanyl-D-alanine + H+ + phosphate  (cytosol)
   MetaNetX MNXR614

4. Argininosuccinate Lyase (ARGSL), EC 4.3.2.1
   N(omega)-(L-Arginino)succinate <=> L-arginine + Fumarate  (cytosol)
   Genes: 1226740.3.1251_25.peg or 1226740.3.821_26.peg
   Rhea 24023; KEGG R01086; MetaNetX MNXR95948

5. Argininosuccinate Synthase (ARGSS), EC 6.3.4.5
   L-aspartate + ATP + L-citrulline => AMP + N(omega)-(L-Arginino)succinate + H+ + Diphosphate  (cytosol)
   Genes: 1226740.3.822_23.peg
   Rhea 10935; KEGG R01954; MetaNetX MNXR95949

6. Asparagine Synthase (Glutamine-Hydrolysing) (ASNS1), EC 6.3.5.4
   L-aspartate + ATP + L-glutamine + H2O => AMP + L-asparagine + L-glutamate + H+ + Diphosphate  (cytosol)
   Rhea 12231; KEGG R00578; MetaNetX MNXR96059

7. L-Asparagine Amidohydrolase / Cyanoamino Acid Metabolism / Nitrogen Metabolism Ec:3.5.1.1 Ec:3.5.1.38 (r0127)
   L-asparagine + H2O => L-aspartate + Ammonium  (cytosol)
   Genes: 1226740.3.1820_15.peg
   MetaNetX MNXR81754

8. Aspartate Transaminase (ASPTA), EC 2.6.1.1
   2-Oxoglutarate + L-aspartate <=> L-glutamate + Oxaloacetate  (cytosol)
   Genes: 1226740.3.1288.peg
   Rhea 21827; KEGG R00355; MetaNetX MNXR96079

Genes: 1226740.3.1782.peg, 1226740.3.2228.peg, 1226740.3.566.peg, 1226740.3.1251_25.peg, 1226740.3.821_26.peg, 1226740.3.822_23.peg, 1226740.3.1288.peg, 1226740.3.1820_15.peg